Glyoxylate and dicarboxylate metabolism in an organism or community that the file does not name
Subsystem of Skeletal Muscle ['T3(81427)'] (ACabbia/tissueModels-distance), a genome-scale metabolic model of an organism or community that the file does not name. It holds 4 reactions and 9 genes.
The model file names no subsystems; reactions are grouped by the subsystem or pathway that their identifiers have in BiGG, VMH, KEGG or MetaCyc, so a group may be only a fragment of its pathway.

1. Glycolate oxidase, peroxisome, EC 1.1.3.15
   glycolate + dioxygen -> glyoxylate + hydrogen peroxide  (peroxisome)
   Genes: HGNC:4809 or HGNC:4810

2. hydroxypyruvate decarboxylase, EC 4.1.1.40
   H+ + 3-hydroxypyruvate -> CO2 + glycolaldehyde  (cytoplasm)

3. glyoxylate oxidase
   glyoxylate + H2O + NAD(1-) -> 2 H+ + NADH(2-) + oxalate(2-)  (cytoplasm)
   Genes: HGNC:19708 or HGNC:21481 or HGNC:28335 or HGNC:30866 or (HGNC:6535 and HGNC:6541) or HGNC:6535 or HGNC:6541 or HGNC:6544

4. hydroxypyruvate reductase (NADH)
   H+ + 3-hydroxypyruvate + NADH(2-) -> glycerate + NAD(1-)  (cytoplasm)
   Genes: HGNC:19708 or HGNC:21481 or HGNC:28335 or (HGNC:6535 and HGNC:6541) or HGNC:6535 or HGNC:6541 or HGNC:6544